One subsystem of Lactobacillus similis DSM 23365 = JCM 2765 (Tjmoutinho/Lactobacillus), a genome-scale metabolic model of Secundilactobacillus similis DSM 23365 = JCM 2765: 7 reactions and 7 genes.
The model file names no subsystems; reactions are grouped by the subsystem or pathway that their identifiers have in BiGG, VMH, KEGG or MetaCyc, so a group may be only a fragment of its pathway.

1. rxn04723, EC 1.2.1.-
   H2O + NAD + 3-Methylsalicylaldehyde ⇌ NADH + 2 H+ + 3-Methylsalicylate  (cytosol)
   Genes: 1423804_._4_._peg_._1746

2. (2-naphthyl)methanol:NAD+ oxidoreductase, EC 1.1.1.1
   NAD + (2-Naphthyl)methanol ⇌ NADH + H+ + 2-Naphthaldehyde  (cytosol)
   Genes: 1423804_._4_._peg_._1481 or 1423804_._4_._peg_._1793 or 1423804_._4_._peg_._1885 or 1423804_._4_._peg_._400 or 1423804_._4_._peg_._473 or 1423804_._4_._peg_._78

3. rxn04737, EC 1.2.1.-
   H2O + NAD + 2-Naphthaldehyde ⇌ NADH + 2 H+ + 2-Naphthoic acid  (cytosol)
   Genes: 1423804_._4_._peg_._1746

4. salicylaldehyde:NAD+ oxidoreductase, EC 1.2.1.-, 1.2.1.65
   H2O + NAD + Salicylaldehyde ⇌ NADH + 2 H+ + SALC  (cytosol)
   Genes: 1423804_._4_._peg_._1746

5. 1-hydroxymethylnaphthalene:NAD+ oxidoreductase, EC 1.1.1.1
   NAD + 1-Naphthalenemethanol ⇌ NADH + H+ + 1-Naphthaldehyde  (cytosol)
   Genes: 1423804_._4_._peg_._1481 or 1423804_._4_._peg_._1793 or 1423804_._4_._peg_._1885 or 1423804_._4_._peg_._400 or 1423804_._4_._peg_._473 or 1423804_._4_._peg_._78

6. rxn04727, EC 1.2.1.-
   H2O + NAD + 1-Naphthaldehyde ⇌ NADH + 2 H+ + 1-Naphthoic acid  (cytosol)
   Genes: 1423804_._4_._peg_._1746

7. rxn04744, EC 1.2.1.-
   H2O + NAD + 4-Hydroxymethylsalicylaldehyde ⇌ NADH + 2 H+ + 4-Hydroxymethylsalicylate  (cytosol)
   Genes: 1423804_._4_._peg_._1746

Subsystem: Naphthalene degradation